Heme synthesis in Bacillus cereus BAG1X2 3
Subsystem of AGORA2 Bacillus cereus BAG1X2 3, a genome-scale metabolic model of Bacillus cereus BAG1X2 3, version 2.01. It holds 10 reactions and 16 genes.

reaction | equation | compartment | EC | gene rule | PMID
glutamate-1-semialdehyde aminotransferase | L-Glutamate 1-semialdehyde ⇌ 5-Amino-4-oxopentanoate | cytosol | 5.4.3.8 | ICM_RS19120 or ICM_RS28855 | -
Porphobilinogen Synthase | 2 5-Amino-4-oxopentanoate → 2 H2O + H+ + Porphobilinogen | cytosol | 4.2.1.24 | ICM_RS19125 | -
Hydroxymethylbilane Synthase | H2O + 4 Porphobilinogen → Hydroxymethylbilane + 4 Ammonium | cytosol | 2.5.1.61, 4.3.1.8 | ICM_RS19135 | -
Uroporphyrinogen-Iii Synthase | Hydroxymethylbilane → H2O + Uroporphyrinogen III | cytosol | 4.2.1.75 | (ICM_RS07390 or WP_016080169.1 or ICM_RS19130) or (WP_000598139.1 or ICM_RS08435) | -
Uroporphyrinogen Decarboxylase (Uroporphyrinogen Iii) | 4 H+ + Uroporphyrinogen III → 4 CO2 + Coproporphyrinogen III | cytosol | 4.1.1.37 | ICM_RS02315 | -
Coproporphyrinogen Oxidase (O2 Required) | Coproporphyrinogen III + 2 H+ + O2 → 2 CO2 + 2 H2O + Protoporphyrinogen IX | cytosol | 1.3.3.3 | ICM_RS18405 | -
protoporphyrin hydrolase | 3 O2 + 2 Protoporphyrinogen IX → 6 H2O + 2 Protoporphyrin | cytosol | 1.3.3.4 | ICM_RS08750 or ICM_RS02325 | -
Ferrochelatase, Cytosol | Fe2+ + Protoporphyrin → 2 H+ + Protoheme | cytosol | - | ICM_RS02320 or ICM_RS02790 | -
Heme O synthase | Farnesyl diphosphate + H2O + Protoheme → Heme O + Diphosphate | cytosol | 2.5.1.- | ICM_RS16505 | -
uroporphyrinogen decarboxylase (uroporphyrinogen I) | UroporphyrinogenI + 4 H+ → 4 CO2 + Coproporphyrinogen I | cytosol | 4.1.1.37 | ICM_RS02315 | -